unknown_taxon_SEED_model (freiburgermsu/CommScores): Alanine, aspartate and glutamate metabolism
Organism: an organism or community that the file does not name
19 reactions and 100 genes.
The model file names no subsystems; reactions are grouped by the subsystem or pathway that their identifiers have in BiGG, VMH, KEGG or MetaCyc, so a group may be only a fragment of its pathway.

reaction | equation | compartment | EC | gene rule | PMID
rxn00113_c0: Carbon dioxide ammonia ligase ADP forming carbamate phosphorylating | H2O + 2 ATP + CO2 + NH3 → 2 ADP + Phosphate + 3 H+ + Carbamoylphosphate | cytosol | 6.3.4.16, 6.3.4.16- | PP_S15_assembly.RAST.CDS.2073 or PP_S15_assembly.RAST.CDS.2073_mRNA | -
rxn00504_c0: S 1 pyrroline 5 carboxylate NADP plus oxidoreductase | 2 H2O + NADP + 1-Pyrroline-5-carboxylate ⇌ NADPH + L-Glutamate + H+ | cytosol | 1.5.1.12 | PP_S15_assembly.RAST.CDS.3843 | -
rxn00191_c0: L-Alanine:2-oxoglutarate aminotransferase | 2-Oxoglutarate + L-Alanine ⇌ Pyruvate + L-Glutamate | cytosol | 2.6.1.2 | (PP_S15_assembly.RAST.CDS.4271 or PP_S15_assembly.RAST.CDS.4271_mRNA) or (PP_S15_assembly.RAST.CDS.5508 or PP_S15_assembly.RAST.CDS.5508_mRNA) | -
rxn00555_c0: L glutamine D fructose 6 phosphate isomerase deaminating | L-Glutamine + D-fructose-6-phosphate ⇌ L-Glutamate + D-Glucosamine phosphate | cytosol | 2.6.1.16 | PP_S15_assembly.RAST.CDS.1558 or PP_S15_assembly.RAST.CDS.1558_mRNA | -
rxn00182_c0: L-Glutamate:NAD+ oxidoreductase (deaminating) | H2O + NAD + L-Glutamate ⇌ NADH + NH3 + 2-Oxoglutarate + H+ | cytosol | 1.4.1.2, 1.4.1.3, 1.4.1.4 | PP_S15_assembly.RAST.CDS.4180 | -
rxn01204_c0: 4-Aminobutanoate:2-oxoglutarate aminotransferase | 2-Oxoglutarate + GABA ⇌ L-Glutamate + 4-Oxobutanoate | cytosol | 2.6.1.19 | PP_S15_assembly.RAST.CDS.3740 or PP_S15_assembly.RAST.CDS.932 or PP_S15_assembly.RAST.CDS.932_mRNA | -
rxn00187_c0: L-Glutamate:ammonia ligase (ADP-forming) | ATP + NH3 + L-Glutamate → ADP + Phosphate + L-Glutamine + H+ | cytosol | 6.3.1.2 | (PP_S15_assembly.RAST.CDS.1201 or PP_S15_assembly.RAST.CDS.1201_mRNA) or (PP_S15_assembly.RAST.CDS.1353 or PP_S15_assembly.RAST.CDS.1353_mRNA or PP_S15_assembly.RAST.CDS.1355 or PP_S15_assembly.RAST.CDS.1355_mRNA or PP_S15_assembly.RAST.CDS.1470 or PP_S15_assembly.RAST.CDS.1470_mRNA or PP_S15_assembly.RAST.CDS.2332 or PP_S15_assembly.RAST.CDS.2332_mRNA or PP_S15_assembly.RAST.CDS.2452 or PP_S15_assembly.RAST.CDS.2452_mRNA or PP_S15_assembly.RAST.CDS.2614 or PP_S15_assembly.RAST.CDS.2614_mRNA or PP_S15_assembly.RAST.CDS.4073 or PP_S15_assembly.RAST.CDS.4073_mRNA) or (PP_S15_assembly.RAST.CDS.778 or PP_S15_assembly.RAST.CDS.778_mRNA) | -
rxn00416_c0: L-aspartate:L-glutamine amido-ligase (AMP-forming) | H2O + ATP + L-Aspartate + L-Glutamine → PPi + AMP + L-Glutamate + 2 H+ + L-Asparagine | cytosol | 6.3.5.4 | PP_S15_assembly.RAST.CDS.5089 or PP_S15_assembly.RAST.CDS.5089_mRNA or PP_S15_assembly.RAST.CDS.5121 or PP_S15_assembly.RAST.CDS.5121_mRNA | -
rxn00184_c0: L-Glutamate:NADP+ oxidoreductase (deaminating) | H2O + NADP + L-Glutamate ⇌ NADPH + NH3 + 2-Oxoglutarate + H+ | cytosol | 1.4.1.3, 1.4.1.4 | (PP_S15_assembly.RAST.CDS.4629 or PP_S15_assembly.RAST.CDS.4629_mRNA) or (PP_S15_assembly.RAST.CDS.1242 or PP_S15_assembly.RAST.CDS.1242_mRNA) or (PP_S15_assembly.RAST.CDS.1243 or PP_S15_assembly.RAST.CDS.1243_mRNA or PP_S15_assembly.RAST.CDS.1888 or PP_S15_assembly.RAST.CDS.1888_mRNA or PP_S15_assembly.RAST.CDS.2152 or PP_S15_assembly.RAST.CDS.2152_mRNA or PP_S15_assembly.RAST.CDS.3000 or PP_S15_assembly.RAST.CDS.3000_mRNA or PP_S15_assembly.RAST.CDS.3132 or PP_S15_assembly.RAST.CDS.3132_mRNA or PP_S15_assembly.RAST.CDS.3263 or PP_S15_assembly.RAST.CDS.3263_mRNA or PP_S15_assembly.RAST.CDS.4459 or PP_S15_assembly.RAST.CDS.4459_mRNA or PP_S15_assembly.RAST.CDS.4933 or PP_S15_assembly.RAST.CDS.4933_mRNA or PP_S15_assembly.RAST.CDS.775 or PP_S15_assembly.RAST.CDS.775_mRNA) | -
rxn00260_c0: L-Aspartate:2-oxoglutarate aminotransferase | 2-Oxoglutarate + L-Aspartate ⇌ L-Glutamate + Oxaloacetate | cytosol | 2.6.1.1 | (PP_S15_assembly.RAST.CDS.1515 or PP_S15_assembly.RAST.CDS.189 or PP_S15_assembly.RAST.CDS.228 or PP_S15_assembly.RAST.CDS.228_mRNA or PP_S15_assembly.RAST.CDS.259 or PP_S15_assembly.RAST.CDS.259_mRNA or PP_S15_assembly.RAST.CDS.2824 or PP_S15_assembly.RAST.CDS.2824_mRNA or PP_S15_assembly.RAST.CDS.4761 or PP_S15_assembly.RAST.CDS.4761_mRNA or PP_S15_assembly.RAST.CDS.4791 or PP_S15_assembly.RAST.CDS.4904 or PP_S15_assembly.RAST.CDS.549) or (PP_S15_assembly.RAST.CDS.5354 or PP_S15_assembly.RAST.CDS.5354_mRNA or PP_S15_assembly.RAST.CDS.5573) or (PP_S15_assembly.RAST.CDS.4818 or PP_S15_assembly.RAST.CDS.4818_mRNA) | -
rxn00085_c0: L-Glutamate:NADP+ oxidoreductase (transaminating) | NADP + 2 L-Glutamate ⇌ NADPH + 2-Oxoglutarate + L-Glutamine + H+ | cytosol | 1.4.1.13 | (PP_S15_assembly.RAST.CDS.1242 or PP_S15_assembly.RAST.CDS.1242_mRNA) and (PP_S15_assembly.RAST.CDS.1243 or PP_S15_assembly.RAST.CDS.1243_mRNA or PP_S15_assembly.RAST.CDS.1888 or PP_S15_assembly.RAST.CDS.1888_mRNA or PP_S15_assembly.RAST.CDS.2152 or PP_S15_assembly.RAST.CDS.2152_mRNA or PP_S15_assembly.RAST.CDS.3000 or PP_S15_assembly.RAST.CDS.3000_mRNA or PP_S15_assembly.RAST.CDS.3132 or PP_S15_assembly.RAST.CDS.3132_mRNA or PP_S15_assembly.RAST.CDS.3263 or PP_S15_assembly.RAST.CDS.3263_mRNA or PP_S15_assembly.RAST.CDS.4459 or PP_S15_assembly.RAST.CDS.4459_mRNA or PP_S15_assembly.RAST.CDS.4933 or PP_S15_assembly.RAST.CDS.4933_mRNA or PP_S15_assembly.RAST.CDS.775 or PP_S15_assembly.RAST.CDS.775_mRNA) | -
rxn00189_c0: L-Glutamine amidohydrolase | H2O + L-Glutamine → NH3 + L-Glutamate | cytosol | 3.5.1.2, 3.5.1.38, 6.3.5.4 | (PP_S15_assembly.RAST.CDS.2948 or PP_S15_assembly.RAST.CDS.2948_mRNA) and (PP_S15_assembly.RAST.CDS.5231 or PP_S15_assembly.RAST.CDS.5231_mRNA) and (PP_S15_assembly.RAST.CDS.5232 or PP_S15_assembly.RAST.CDS.5232_mRNA) | -
rxn00342_c0: L-Asparagine amidohydrolase | H2O + L-Asparagine → NH3 + L-Aspartate | cytosol | 3.5.1.1, 3.5.1.38 | (PP_S15_assembly.RAST.CDS.2180 or PP_S15_assembly.RAST.CDS.2180_mRNA) or (PP_S15_assembly.RAST.CDS.4914 or PP_S15_assembly.RAST.CDS.4914_mRNA) or (PP_S15_assembly.RAST.CDS.2991 or PP_S15_assembly.RAST.CDS.2991_mRNA) | -
rxn00262_c0: L-Aspartic acid:oxygen oxidoreductase (deaminating) | H2O + O2 + L-Aspartate → NH3 + H2O2 + Oxaloacetate | cytosol | 1.4.3.16, 1.4.3.2 | PP_S15_assembly.RAST.CDS.1946 or PP_S15_assembly.RAST.CDS.1946_mRNA | -
rxn01434_c0: L-Citrulline:L-aspartate ligase (AMP-forming) | ATP + L-Aspartate + Citrulline → PPi + AMP + 2 H+ + L-Argininosuccinate | cytosol | 6.3.4.5 | PP_S15_assembly.RAST.CDS.5283 or PP_S15_assembly.RAST.CDS.5283_mRNA | -
rxn00802_c0: 2 Nomega L argininosuccinate arginine lyase fumarate forming | L-Argininosuccinate ⇌ L-Arginine + Fumarate | cytosol | 4.3.2.1 | PP_S15_assembly.RAST.CDS.3764 or PP_S15_assembly.RAST.CDS.3764_mRNA | -
rxn00347_c0: L-Aspartate ammonia-lyase | L-Aspartate ⇌ NH3 + Fumarate | cytosol | 3.5.1.38, 4.3.1.1 | PP_S15_assembly.RAST.CDS.1510 or PP_S15_assembly.RAST.CDS.1510_mRNA | -
rxn00509_c0: Succinate-semialdehyde:NADP+ oxidoreductase | H2O + NADP + 4-Oxobutanoate → NADPH + Succinate + 2 H+ | cytosol | 1.2.1.16, 1.2.1.79 | PP_S15_assembly.RAST.CDS.224 or PP_S15_assembly.RAST.CDS.224_mRNA or PP_S15_assembly.RAST.CDS.3741 or PP_S15_assembly.RAST.CDS.3741_mRNA | -
rxn00508_c0: Succinate-semialdehyde:NAD+ oxidoreductase | H2O + NAD + 4-Oxobutanoate → NADH + Succinate + 2 H+ | cytosol | 1.2.1.16, 1.2.1.24 | PP_S15_assembly.RAST.CDS.2617 | -